A KEGG organism pathway
Organism: Polyergus mexicanus (Eukaryotes > Animals > Insects > Hymenoptera) (part 3 of 9)
The steps and any description are KEGG's general ones. This genome's genes are matched to them by orthology.

## Reaction sequence 17
Step 7: Juvenile hormone III acid <=> Juvenile hormone III. Juvenile hormone III acid + S-Adenosyl-L-methionine <=> Juvenile hormone III + S-Adenosyl-L-homocysteine (R08151, EC 2.1.1.325). Catalysed by juvenile hormone-III synthase: 138932510, 138938521, 138939295, 138940799, 138941218, Jhamt, 138944921, 138944922, 138944923, 138944924, 138944926.

## Reaction sequence 18
Step 1: Uracil <=> 5,6-Dihydrouracil. 5,6-Dihydrouracil + NADP+ <=> Uracil + NADPH + H+ (R00978, EC 1.3.1.2). Catalysed by dihydropyrimidine dehydrogenase (NADP+): Su(r) (138932411).
Step 2: 5,6-Dihydrouracil <=> 3-Ureidopropionate. 5,6-Dihydrouracil + H2O <=> 3-Ureidopropionate (R02269, EC 3.5.2.2). Catalysed by dihydropyrimidinase: Crmp (138938532).
Step 3: 3-Ureidopropionate <=> beta-Alanine. 3-Ureidopropionate + H2O <=> beta-Alanine + CO2 + Ammonia (R00905, EC 3.5.1.6). Catalysed by beta-ureidopropionase: Pyd3 (138933546).
Step 4: New starting compound: Thymine <=> (R)-5,6-Dihydrothymine. (R)-5,6-Dihydrothymine + NADP+ <=> Thymine + NADPH + H+ (R01415, EC 1.3.1.2). Catalysed by dihydropyrimidine dehydrogenase (NADP+): Su(r).
Step 5: (R)-5,6-Dihydrothymine <=> (R)-3-Ureidoisobutyrate. (R)-5,6-Dihydrothymine + H2O <=> (R)-3-Ureidoisobutyrate (R03055, EC 3.5.2.2). Catalysed by dihydropyrimidinase: Crmp.
Step 6: (R)-3-Ureidoisobutyrate <=> (R)-3-Amino-2-methylpropanoate. (R)-3-Ureidoisobutyrate + H2O <=> (R)-3-Amino-2-methylpropanoate + CO2 + Ammonia (R04666, EC 3.5.1.6). Catalysed by beta-ureidopropionase: Pyd3.

## Reaction sequence 19
Step 1: IMP <=> Xanthosine 5'-phosphate. IMP + NAD+ + H2O <=> Xanthosine 5'-phosphate + NADH + H+ (R01130, EC 1.1.1.205). Catalysed by IMP dehydrogenase: Ras (138932421).
Step 2: Xanthosine 5'-phosphate <=> GMP. ATP + Xanthosine 5'-phosphate + Ammonia <=> AMP + Diphosphate + GMP (R01230, EC 6.3.5.2). Catalysed by GMP synthase (glutamine-hydrolysing): Bur (138932019). Alternatively: ATP + Xanthosine 5'-phosphate + L-Glutamine + H2O <=> AMP + Diphosphate + GMP + L-Glutamate (R01231, EC 6.3.5.2). Catalysed by GMP synthase (glutamine-hydrolysing): Bur.
Step 3: GMP <=> GDP. ATP + GMP <=> ADP + GDP (R00332, EC 2.7.4.8). Catalysed by guanylate kinase: 138932293.
Step 4: GDP <=> GTP. ATP + GDP <=> ADP + GTP (R00330, EC 2.7.4.6). Catalysed by nucleoside-diphosphate kinase: 138933271, Nmdyn-d7, Awd.

## Reaction sequence 20
Step 1: UMP <=> UDP. ATP + UMP <=> ADP + UDP (R00158, EC 2.7.4.14). Catalysed by UMP-CMP kinase: Dak1 (138940433).
Step 2: UDP <=> UTP. ATP + UDP <=> ADP + UTP (R00156, EC 2.7.4.6). Catalysed by nucleoside-diphosphate kinase: 138933271, Nmdyn-d7, Awd.
Step 3: UTP <=> CTP. ATP + UTP + Ammonia <=> ADP + Orthophosphate + CTP (R00571, EC 6.3.4.2). Catalysed by CTP synthase: 138935276, 138935280, 138935288, 138935516, 138935525, 138935546, 138935548, 138935549, 138935556, 138935557, 138935602, 138935603, 138935637, 138935826, 138935827, 138935828, 138935829, 138935830, 138937766, 138943731, 138943733, 138943734, 138943735, 138943736, 138943737, 138943738, 138943739, 138943740, 138943741, 138943742, 138943743, 138943744, 138943745, 138943746, 138943747, 138943748, 138943749, 138943750, 138943751, 138943753, 138943754, 138943755, 138943756, 138943757. Alternatively: ATP + UTP + L-Glutamine + H2O <=> ADP + Orthophosphate + CTP + L-Glutamate (R00573, EC 6.3.4.2). Catalysed by CTP synthase: 138935276, 138935280, 138935288, 138935516, 138935525, 138935546, 138935548, 138935549, 138935556, 138935557, 138935602, 138935603, 138935637, 138935826, 138935827, 138935828, 138935829, 138935830, 138937766, 138943731, 138943733, 138943734, 138943735, 138943736, 138943737, 138943738, 138943739, 138943740, 138943741, 138943742, 138943743, 138943744, 138943745, 138943746, 138943747, 138943748, 138943749, 138943750, 138943751, 138943753, 138943754, 138943755, 138943756, 138943757.
Step 4: CTP <=> CDP. ATP + CDP <=> ADP + CTP (R00570, EC 2.7.4.6). Catalysed by nucleoside-diphosphate kinase: 138933271, Nmdyn-d7, Awd.

## Reaction sequence 21
Step 1: Tetrahydrofolate <=> 5,10-Methylenetetrahydrofolate. 5,10-Methylenetetrahydrofolate + Glycine + H2O <=> Tetrahydrofolate + L-Serine (R00945, EC 2.1.2.1). Catalysed by glycine hydroxymethyltransferase: Shmt (138941467).
Step 2: 5,10-Methylenetetrahydrofolate <=> 5,10-Methenyltetrahydrofolate. 5,10-Methylenetetrahydrofolate + NADP+ <=> 5,10-Methenyltetrahydrofolate + NADPH (R01220, EC 1.5.1.5). Catalysed by methylenetetrahydrofolate dehydrogenase (NADP+) / methenyltetrahydrofolate cyclohydrolase / formyltetrahydrofolate synthetase: Pug (138943236). Alternatively: 5,10-Methylenetetrahydrofolate + NAD+ <=> 5,10-Methenyltetrahydrofolate + NADH (R01218, EC 1.5.1.15). Catalysed by methylenetetrahydrofolate dehydrogenase(NAD+) / 5,10-methenyltetrahydrofolate cyclohydrolase: 138937168.
Step 3: 5,10-Methenyltetrahydrofolate <=> 10-Formyltetrahydrofolate. 5,10-Methenyltetrahydrofolate + H2O <=> 10-Formyltetrahydrofolate + H+ (R01655, EC 3.5.4.9). Catalysed by methylenetetrahydrofolate dehydrogenase (NADP+) / methenyltetrahydrofolate cyclohydrolase / formyltetrahydrofolate synthetase: Pug; methylenetetrahydrofolate dehydrogenase(NAD+) / 5,10-methenyltetrahydrofolate cyclohydrolase: 138937168.
Step 4: 10-Formyltetrahydrofolate <=> Tetrahydrofolate. Tetrahydrofolate + Formate + ATP <=> ADP + Orthophosphate + 10-Formyltetrahydrofolate (R00943, EC 6.3.4.3). Catalysed by methylenetetrahydrofolate dehydrogenase (NADP+) / methenyltetrahydrofolate cyclohydrolase / formyltetrahydrofolate synthetase: Pug.

## Reaction sequence 22
Step 1: Pantothenate <=> D-4'-Phosphopantothenate. ATP + Pantothenate <=> ADP + D-4'-Phosphopantothenate (R03018, EC 2.7.1.33). Catalysed by type II pantothenate kinase: Fbl (138934562).
Step 2: D-4'-Phosphopantothenate <=> (R)-4'-Phosphopantothenoyl-L-cysteine. ATP + D-4'-Phosphopantothenate + L-Cysteine <=> AMP + Diphosphate + (R)-4'-Phosphopantothenoyl-L-cysteine (R04230, EC 6.3.2.51). Catalysed by phosphopantothenate---cysteine ligase (ATP): Ppcs (138942270).
Step 3: (R)-4'-Phosphopantothenoyl-L-cysteine <=> Pantetheine 4'-phosphate. (R)-4'-Phosphopantothenoyl-L-cysteine <=> Pantetheine 4'-phosphate + CO2 (R03269, EC 4.1.1.36). Catalysed by phosphopantothenoylcysteine decarboxylase: Ppcdc (138934260).
Step 4: Pantetheine 4'-phosphate <=> Dephospho-CoA. ATP + Pantetheine 4'-phosphate <=> Diphosphate + Dephospho-CoA (R03035, EC 2.7.7.3). Catalysed by phosphopantetheine adenylyltransferase / dephospho-CoA kinase: Ppat-dpck (138943143).
Step 5: Dephospho-CoA <=> CoA. ATP + Dephospho-CoA <=> ADP + CoA (R00130, EC 2.7.1.24). Catalysed by phosphopantetheine adenylyltransferase / dephospho-CoA kinase: Ppat-dpck.

## Reaction sequence 23
Step 1: Palmitoyl-CoA <=> 3-Dehydrosphinganine. Palmitoyl-CoA + L-Serine <=> 3-Dehydrosphinganine + CoA + CO2 (R01281, EC 2.3.1.50). Catalysed by serine palmitoyltransferase: Spt-i (138936889), Lace (138942705).
Step 2: 3-Dehydrosphinganine <=> Sphinganine. Sphinganine + NADP+ <=> 3-Dehydrosphinganine + NADPH + H+ (R02978, EC 1.1.1.102). Catalysed by 3-dehydrosphinganine reductase: Kdsr (138939630).
Step 3: Sphinganine <=> Dihydroceramide. Acyl-CoA + Sphinganine <=> CoA + Dihydroceramide (R06517, EC 2.3.1.291). Catalysed by sphingoid base N-palmitoyltransferase: Schlank (138944736).
Step 4: Dihydroceramide <=> N-Acylsphingosine. Dihydroceramide + 2 Ferrocytochrome b5 + Oxygen + 2 H+ <=> N-Acylsphingosine + 2 Ferricytochrome b5 + 2 H2O (R06519, EC 1.14.19.17). Catalysed by sphingolipid 4-desaturase/C4-monooxygenase: Ifc (138938651).
Step 5: N-Acylsphingosine <=> Sphingosine. N-Acylsphingosine + H2O <=> Fatty acid + Sphingosine (R01494, EC 3.5.1.23). Catalysed by alkaline ceramidase: Bwa (138939857); neutral ceramidase: Cdase (138938497).

## Reaction sequence 24
Step 1: (Glc)3 (GlcNAc)2 (Man)9 (Asn)1 <=> (Glc)2 (GlcNAc)2 (Man)9 (Asn)1. H2O + G00009 <=> beta-D-Glucose + G00171 (R05979, EC 3.2.1.106). Catalysed by mannosyl-oligosaccharide glucosidase: Gcs1 (138933358).
Step 2: (Glc)2 (GlcNAc)2 (Man)9 (Asn)1 <=> (Glc)1 (GlcNAc)2 (Man)9 (Asn)1. H2O + G00171 <=> D-Glucose + G00010 (R05980, EC 3.2.1.207). Catalysed by mannosyl-oligosaccharide alpha-1,3-glucosidase: Gcs2alpha (138939793).
Step 3: (Glc)1 (GlcNAc)2 (Man)9 (Asn)1 <=> (GlcNAc)2 (Man)9 (Asn)1. H2O + G00010 <=> D-Glucose + G00011 (R05981, EC 3.2.1.207). Catalysed by mannosyl-oligosaccharide alpha-1,3-glucosidase: Gcs2alpha.
Step 4: (GlcNAc)2 (Man)9 (Asn)1 <=> (GlcNAc)2 (Man)8 (Asn)1. H2O + G00011 <=> D-Mannose + G10694 (R06722, EC 3.2.1.209). Catalysed by endoplasmic reticulum Man9GlcNAc2 1,2-alpha-mannosidase: Alpha-man-ib (138933007).
Step 5: (GlcNAc)2 (Man)8 (Asn)1 <=> (GlcNAc)2 (Man)5 (Asn)1. G10694 + 3 H2O <=> G00012 + 3 D-Mannose (R12479, EC 3.2.1.113). Catalysed by mannosyl-oligosaccharide alpha-1,2-mannosidase: Alpha-man-ia (138937468).

## Reaction sequence 25
Step 1: GTP <=> (8S)-3',8-Cyclo-7,8-dihydroguanosine 5'-triphosphate. GTP + S-Adenosyl-L-methionine + Reduced acceptor <=> (8S)-3',8-Cyclo-7,8-dihydroguanosine 5'-triphosphate + 5'-Deoxyadenosine + L-Methionine + Acceptor (R09394, EC 4.1.99.22). Catalysed by GTP 3',8-cyclase / cyclic pyranopterin monophosphate synthase: Mocs1 (138935344).
Step 2: (8S)-3',8-Cyclo-7,8-dihydroguanosine 5'-triphosphate <=> Precursor Z. (8S)-3',8-Cyclo-7,8-dihydroguanosine 5'-triphosphate + H2O <=> Precursor Z + Diphosphate (R11372, EC 4.6.1.17). Catalysed by GTP 3',8-cyclase / cyclic pyranopterin monophosphate synthase: Mocs1.
Step 3: Precursor Z <=> Molybdopterin. Precursor Z + 2 Thiocarboxy-[sulfur-carrier protein] <=> Molybdopterin + 2 Sulfur-carrier protein (R09395, EC 2.8.1.12). Catalysed by molybdopterin synthase catalytic subunit: 138937121.
Step 4: Molybdopterin <=> Adenylated molybdopterin. ATP + Molybdopterin <=> Diphosphate + Adenylated molybdopterin (R09726, EC 2.7.7.75). Catalysed by gephyrin: Cin (138935379), 138942535, 138943919, 138943921.
Step 5: Adenylated molybdopterin <=> Molybdoenzyme molybdenum cofactor. Adenylated molybdopterin + Molybdate <=> Molybdoenzyme molybdenum cofactor + AMP + H2O (R09735, EC 2.10.1.1). Catalysed by gephyrin: Cin, 138942535, 138943919, 138943921.

## Reaction sequence 26
Step 1: GMP <=> Guanosine. GMP + H2O <=> Guanosine + Orthophosphate (R01227, EC 3.1.3.5). Catalysed by 5'-nucleotidase: Nt5b; 5'-nucleotidase: 138942233.
Step 2: Guanosine <=> Guanine. Guanosine + Orthophosphate <=> Guanine + alpha-D-Ribose 1-phosphate (R02147, EC 2.4.2.1). Catalysed by purine-nucleoside phosphorylase: 138931663.
Step 3: Guanine <=> Xanthine. Guanine + H2O <=> Xanthine + Ammonia (R01676, EC 3.5.4.3). Catalysed by guanine deaminase: Dhpd (138938646).
Step 4: Xanthine <=> Urate. Reaction R02103 (138931973, Ry), as in step 7 of reaction sequence 11. Alternatively: Reaction R02107 (138931973, Ry), as in step 7 of reaction sequence 11.

## Reaction sequence 27
Step 1: L-Methionine <=> S-Adenosyl-L-methionine. Orthophosphate + Diphosphate + S-Adenosyl-L-methionine <=> ATP + L-Methionine + H2O (R00177, EC 2.5.1.6). Catalysed by S-adenosylmethionine synthetase: Sam-s (138940125).
Step 2: S-Adenosyl-L-methionine <=> S-Adenosyl-L-homocysteine. S-Adenosyl-L-methionine + DNA cytosine <=> S-Adenosyl-L-homocysteine + 5-Methylcytosine in DNA (R04858, EC 2.1.1.37). Catalysed by DNA (cytosine-5)-methyltransferase 1: Dnmt1a (138941118).
Step 3: S-Adenosyl-L-homocysteine <=> L-Homocysteine. S-Adenosyl-L-homocysteine + H2O <=> Adenosine + L-Homocysteine (R00192, EC 3.13.2.1). Catalysed by adenosylhomocysteinase: Ahcy (138936320), 138940303.
Step 4: L-Serine + L-Homocysteine <=> L-Cystathionine. L-Serine + L-Homocysteine <=> L-Cystathionine + H2O (R01290, EC 4.2.1.22). Catalysed by cystathionine beta-synthase: Cbs (138940007).

## Reaction sequence 28
Step 1: IMP <=> N6-(1,2-Dicarboxyethyl)-AMP. GTP + IMP + L-Aspartate <=> GDP + Orthophosphate + N6-(1,2-Dicarboxyethyl)-AMP (R01135, EC 6.3.4.4). Catalysed by adenylosuccinate synthase: Adss (138932946).
Step 2: N6-(1,2-Dicarboxyethyl)-AMP <=> AMP. N6-(1,2-Dicarboxyethyl)-AMP <=> Fumarate + AMP (R01083, EC 4.3.2.2). Catalysed by adenylosuccinate lyase: Adsl.
Step 3: AMP => ADP. ATP + AMP <=> 2 ADP (R00127, EC 2.7.4.3). Catalysed by adenylate kinase: Ak2 (138938251), Ak1 (138939210), 138942143; adenylate kinase: Ak6 (138939892). Alternatively: Nucleoside triphosphate + AMP <=> NDP + ADP (R00333, EC 2.7.4.10). Catalysed by nucleoside-triphosphate--adenylate kinase: Ak3 (138931728).
Step 4: ADP <=> ATP. ATP + NDP <=> ADP + Nucleoside triphosphate (R00331, EC 2.7.4.6). Catalysed by nucleoside-diphosphate kinase: 138933271, Nmdyn-d7, Awd.

## Reaction sequence 29
Step 1: 1-Phosphatidyl-D-myo-inositol <=> 1-Phosphatidyl-1D-myo-inositol 4-phosphate. ATP + 1-Phosphatidyl-D-myo-inositol <=> ADP + 1-Phosphatidyl-1D-myo-inositol 4-phosphate (R03361, EC 2.7.1.67). Catalysed by phosphatidylinositol 4-kinase A: Pi4kiiialpha (138933875); phosphatidylinositol 4-kinase type 2: 138934654; phosphatidylinositol 4-kinase B: Fwd (138937899).
Step 2: 1-Phosphatidyl-1D-myo-inositol 4-phosphate <=> 1-Phosphatidyl-D-myo-inositol 4,5-bisphosphate. ATP + 1-Phosphatidyl-1D-myo-inositol 4-phosphate <=> ADP + 1-Phosphatidyl-D-myo-inositol 4,5-bisphosphate (R03469, EC 2.7.1.68). Catalysed by 1-phosphatidylinositol-4-phosphate 5-kinase: Pip5k59b (138940319).
Step 3: 1-Phosphatidyl-D-myo-inositol 4,5-bisphosphate <=> D-myo-Inositol 1,4,5-trisphosphate. 1-Phosphatidyl-D-myo-inositol 4,5-bisphosphate + H2O <=> D-myo-Inositol 1,4,5-trisphosphate + 1,2-Diacyl-sn-glycerol (R03435, EC 3.1.4.11). Catalysed by phosphatidylinositol phospholipase C, gamma-1: Sl (138933673); phosphatidylinositol phospholipase C, beta: 138938217, Plc21c (138940127), 138944925; phosphatidylinositol phospholipase C, epsilon: 138932762.
Step 4: D-myo-Inositol 1,4,5-trisphosphate <=> 1D-myo-Inositol 1,3,4,5-tetrakisphosphate. ATP + D-myo-Inositol 1,4,5-trisphosphate <=> ADP + 1D-myo-Inositol 1,3,4,5-tetrakisphosphate (R03433, EC 2.7.1.127). Catalysed by 1D-myo-inositol-triphosphate 3-kinase: Ip3k1 (138938668).

## Reaction sequence 30
Step 1: [Protein]-L-serine <=> (Xyl)1 (Ser)1. UDP-D-xylose + [Protein]-L-serine <=> UDP + G00154 (R05925, EC 2.4.2.26). Catalysed by protein xylosyltransferase: Oxt (138938319).
Step 2: (Xyl)1 (Ser)1 <=> (Gal)1 (Xyl)1 (Ser)1. UDP-D-galactose + G00154 <=> UDP + G00155 (R05926, EC 2.4.1.133). Catalysed by xylosylprotein 4-beta-galactosyltransferase: Beta4galt7 (138934497).
Step 3: (Gal)1 (Xyl)1 (Ser)1 <=> (Gal)2 (Xyl)1 (Ser)1. UDP-D-galactose + G00155 <=> UDP + G00156 (R05927, EC 2.4.1.134). Catalysed by galactosylxylosylprotein 3-beta-galactosyltransferase: 138942402, 138942430.
Step 4: (Gal)2 (Xyl)1 (Ser)1 <=> (Gal)2 (GlcA)1 (Xyl)1 (Ser)1. UDP-D-glucuronate + G00156 <=> UDP + G00157 (R05928, EC 2.4.1.135). Catalysed by galactosylgalactosylxylosylprotein 3-beta-glucuronosyltransferase 3: Glcat-i (138935643).

## Reaction sequence 31
Step 1: Glycine + Lipoylprotein <=> [Protein]-S8-aminomethyldihydrolipoyllysine + CO2 (R03425, EC 1.4.4.2). Catalysed by glycine cleavage system P protein (glycine dehydrogenase): 138936654.
Step 2: [Protein]-S8-aminomethyldihydrolipoyllysine + Tetrahydrofolate <=> Dihydrolipoylprotein + 5,10-Methylenetetrahydrofolate + Ammonia (R04125, EC 2.1.2.10). Catalysed by glycine cleavage system T protein (aminomethyltransferase): 138941263.
Step 3: Dihydrolipoylprotein <=> Lipoylprotein. Dihydrolipoylprotein + NAD+ <=> Lipoylprotein + NADH + H+ (R03815, EC 1.8.1.4). Catalysed by dihydrolipoyl dehydrogenase: 138934188.
Step 4: From the substrate of step 2: Glycine + Tetrahydrofolate <=> Ammonia + 5,10-Methylenetetrahydrofolate. Glycine + Tetrahydrofolate + NAD+ <=> 5,10-Methylenetetrahydrofolate + Ammonia + CO2 + NADH + H+ (R01221, EC 1.4.1.27). Catalysed by glycine cleavage system P protein (glycine dehydrogenase): 138936654; dihydrolipoyl dehydrogenase: 138934188; glycine cleavage system T protein (aminomethyltransferase): 138941263; glycine cleavage system H protein: Ppl (138939899).

## Reaction sequence 32
Step 1: D-Galactose <=> alpha-D-Galactose (R10619, EC 5.1.3.3). Catalysed by aldose 1-epimerase: 138936271, 138936701, 138937331.
Step 2: alpha-D-Galactose <=> alpha-D-Galactose 1-phosphate. ATP + alpha-D-Galactose <=> ADP + alpha-D-Galactose 1-phosphate (R01092, EC 2.7.1.6). Catalysed by galactokinase: 138945075.
Step 3: alpha-D-Galactose 1-phosphate + UDP-glucose <=> UDP-alpha-D-galactose + D-Glucose 1-phosphate. UDP-glucose + alpha-D-Galactose 1-phosphate <=> D-Glucose 1-phosphate + UDP-alpha-D-galactose (R00955, EC 2.7.7.12). Catalysed by UDPglucose--hexose-1-phosphate uridylyltransferase: Galt (138932367).
Step 4: UDP-alpha-D-galactose <=> UDP-glucose. UDP-glucose <=> UDP-alpha-D-galactose (R00291, EC 5.1.3.2). Catalysed by UDP-glucose 4-epimerase: Gale (138939470), 138944476.

## Reaction sequence 33
Step 1: Acetyl-CoA <=> Malonyl-CoA. ATP + Acetyl-CoA + HCO3- <=> ADP + Orthophosphate + Malonyl-CoA (R00742, EC 6.4.1.2). Catalysed by acetyl-CoA carboxylase / biotin carboxylase 1: Acc (138934191).
Step 2: Malonyl-CoA <=> Malonyl-[acyl-carrier protein]. Malonyl-CoA + Acyl-carrier protein <=> CoA + Malonyl-[acyl-carrier protein] (R01626, EC 2.3.1.39, 2.3.1.85). Catalysed by [acyl-carrier-protein] S-malonyltransferase: Beg (138938132); fatty acid synthase, animal type: 138931657, 138932177, 138933990, 138934866, 138934871, 138934910, Fasn1, 138938216, 138938400, 138938441, 138941678, 138941733, 138941855, 138943031, 138943032, 138943129, 138943203, 138943232, 138943233, 138943234, 138943793, 138943809, 138943871, 138943911, 138944956.
Step 3: From the substrate of step 1: Acetyl-CoA <=> Acetyl-[acyl-carrier protein]. Acetyl-CoA + Acyl-carrier protein <=> CoA + Acetyl-[acyl-carrier protein] (R01624, EC 2.3.1.85). Catalysed by fatty acid synthase, animal type: 138931657, 138932177, 138933990, 138934866, 138934871, 138934910, Fasn1, 138938216, 138938400, 138938441, 138941678, 138941733, 138941855, 138943031, 138943032, 138943129, 138943203, 138943232, 138943233, 138943234, 138943793, 138943809, 138943871, 138943911, 138944956.
Step 4: Acetyl-[acyl-carrier protein] + Malonyl-[acyl-carrier protein] <=> Acetoacetyl-[acp]. Reaction R04355 (138931657, 138932177, 138933990, 138934866, 138934871, 138934910, Fasn1, 138938216, 138938400, 138938441, 138941678, 138941733, 138941855, 138943031, 138943032, 138943129, 138943203, 138943232, 138943233, 138943234, 138943793, 138943809, 138943871, 138943911, 138944956, 138937581), as in step 1 of reaction sequence 1.

## Reaction sequence 34
Step 1: sn-Glycerol 3-phosphate <=> 1-Acyl-sn-glycerol 3-phosphate. sn-Glycerol 3-phosphate + Acyl-CoA <=> 1-Acyl-sn-glycerol 3-phosphate + CoA (R00851, EC 2.3.1.15). Catalysed by glycerol-3-phosphate O-acyltransferase 1/2: Mino (138935197); glycerol-3-phosphate O-acyltransferase 3/4: Gpat4 (138932859).
Step 2: 1-Acyl-sn-glycerol 3-phosphate <=> Phosphatidate. Phosphatidate + CoA <=> 1-Acyl-sn-glycerol 3-phosphate + Acyl-CoA (R02241, EC 2.3.1.51). Catalysed by lysophosphatidate acyltransferase: Agpat1 (138942401); lysocardiolipin and lysophospholipid acyltransferase: 138942361; lysophospholipid acyltransferase 1/2: Oys (138940591); lysophosphatidic acid acyltransferase / lysophosphatidylinositol acyltransferase: 138936776.
Step 3: Phosphatidate <=> 1,2-Diacyl-sn-glycerol. Phosphatidate + H2O <=> 1,2-Diacyl-sn-glycerol + Orthophosphate (R02239, EC 3.1.3.4). Catalysed by phospholipid phosphatase: Wun (138933066), 138936212; phosphatidate phosphatase LPIN: Lpin (138933239).
Step 4: 1,2-Diacyl-sn-glycerol <=> Triacylglycerol. Triacylglycerol + CoA <=> 1,2-Diacyl-sn-glycerol + Acyl-CoA (R02251, EC 2.3.1.20). Catalysed by diacylglycerol O-acyltransferase 1: Mdy (138932860).

## Reaction sequence 35
Step 1: D-Fructose 6-phosphate <=> D-Glucosamine 6-phosphate. L-Glutamine + D-Fructose 6-phosphate <=> L-Glutamate + D-Glucosamine 6-phosphate (R00768, EC 2.6.1.16). Catalysed by glutamine---fructose-6-phosphate transaminase (isomerizing): 138937183.
Step 2: D-Glucosamine 6-phosphate <=> N-Acetyl-D-glucosamine 6-phosphate. Acetyl-CoA + D-Glucosamine 6-phosphate <=> CoA + N-Acetyl-D-glucosamine 6-phosphate (R02058, EC 2.3.1.4). Catalysed by glucosamine-phosphate N-acetyltransferase: Gnpnat (138937073).
Step 3: N-Acetyl-D-glucosamine 6-phosphate <=> N-Acetyl-alpha-D-glucosamine 1-phosphate (R08193, EC 5.4.2.3). Catalysed by phosphoacetylglucosamine mutase: Nst (138943113).
Step 4: N-Acetyl-alpha-D-glucosamine 1-phosphate <=> UDP-N-acetyl-alpha-D-glucosamine. UTP + N-Acetyl-alpha-D-glucosamine 1-phosphate <=> Diphosphate + UDP-N-acetyl-alpha-D-glucosamine (R00416, EC 2.7.7.23). Catalysed by UDP-N-acetylglucosamine/UDP-N-acetylgalactosamine diphosphorylase: Mmy (138938612).

## Reaction sequence 36
Step 1: L-Ornithine <=> L-Glutamate 5-semialdehyde. L-Ornithine + 2-Oxoglutarate <=> L-Glutamate 5-semialdehyde + L-Glutamate (R00667, EC 2.6.1.13). Catalysed by ornithine--oxo-acid transaminase: 138943587, 138943588.
Step 2: L-Glutamate 5-semialdehyde <=> (S)-1-Pyrroline-5-carboxylate. L-Glutamate 5-semialdehyde <=> (S)-1-Pyrroline-5-carboxylate + H2O (R03314). Non-enzymatic.
Step 3: (S)-1-Pyrroline-5-carboxylate <=> L-Proline. L-Proline + NAD+ <=> (S)-1-Pyrroline-5-carboxylate + NADH + H+ (R01248, EC 1.5.1.2). Catalysed by pyrroline-5-carboxylate reductase: 138935419, P5cr (138937186). Alternatively: L-Proline + NADP+ <=> (S)-1-Pyrroline-5-carboxylate + NADPH + H+ (R01251, EC 1.5.1.2). Catalysed by pyrroline-5-carboxylate reductase: 138935419, P5cr.
Step 4: L-Proline <=> (S)-1-Pyrroline-5-carboxylate. L-Proline + Quinone <=> (S)-1-Pyrroline-5-carboxylate + Hydroquinone (R01253, EC 1.5.5.2). Catalysed by proline dehydrogenase: Slga (138939142).

## Reaction sequence 37
Step 1: C22970 <=> C22971. C22970 + H2O <=> C22971 + Hexadecanoic acid (R13398, EC 3.-.-.-). Catalysed by GPI inositol-deacylase: Pgap1 (138932013).
Step 2: C22971 <=> C22963. C22971 + H2O <=> C22963 + Ethanolamine phosphate (R13399, EC 3.1.-.-). Catalysed by ethanolamine phosphate phosphodiesterase: Pgap5 (138945225).
Step 3: C22963 <=> C22964. C22963 + H2O <=> C22964 + Unsaturated fatty acid (R13394, EC 3.1.1.-). Catalysed by post-GPI attachment to proteins factor 3: Pgap3 (138937255).
Step 4: C22964 <=> C22965. C22964 + Stearoyl-CoA <=> C22965 + CoA (R13396, EC 2.3.1.-). Catalysed by post-GPI attachment to proteins factor 2: 138934029, 138942324.

## Reaction sequence 38
Step 1: 3-Phospho-D-glycerate <=> 3-Phosphonooxypyruvate. 3-Phospho-D-glycerate + NAD+ <=> 3-Phosphonooxypyruvate + NADH + H+ (R01513, EC 1.1.1.95). Catalysed by D-3-phosphoglycerate dehydrogenase / 2-oxoglutarate reductase: 138936492.
Step 2: 3-Phosphonooxypyruvate <=> O-Phospho-L-serine. O-Phospho-L-serine + 2-Oxoglutarate <=> 3-Phosphonooxypyruvate + L-Glutamate (R04173, EC 2.6.1.52). Catalysed by phosphoserine aminotransferase: 138932665.
Step 3: O-Phospho-L-serine <=> L-Serine. O-Phospho-L-serine + H2O <=> L-Serine + Orthophosphate (R00582, EC 3.1.3.3). Catalysed by phosphoserine phosphatase: Aay (138939325).

## Reaction sequence 39
Step 1: L-Glutamate <=> 4-Aminobutanoate. L-Glutamate <=> 4-Aminobutanoate + CO2 (R00261, EC 4.1.1.15). Catalysed by glutamate decarboxylase: Gad1 (138932419).
Step 2: 4-Aminobutanoate <=> Succinate semialdehyde. 4-Aminobutanoate + 2-Oxoglutarate <=> Succinate semialdehyde + L-Glutamate (R01648, EC 2.6.1.19). Catalysed by 4-aminobutyrate aminotransferase / (S)-3-amino-2-methylpropionate transaminase: 138938622, 138938710.
Step 3: Succinate semialdehyde <=> Succinate. Succinate semialdehyde + NAD+ + H2O <=> Succinate + NADH + H+ (R00713, EC 1.2.1.24). Catalysed by succinate-semialdehyde dehydrogenase: Ssadh (138933681).

## Reaction sequence 40
Step 1: Dimethylallyl diphosphate + Isopentenyl diphosphate <=> Geranyl diphosphate. Dimethylallyl diphosphate + Isopentenyl diphosphate <=> Diphosphate + Geranyl diphosphate (R01658, EC 2.5.1.1). Catalysed by farnesyl diphosphate synthase: 138937509; geranylgeranyl diphosphate synthase, type III: 138935408, 138935412, 138935485, 138936116, 138936286, 138936612, 138936613, 138936614, Qm (138937143).
Step 2: Geranyl diphosphate + Isopentenyl diphosphate <=> trans,trans-Farnesyl diphosphate. Geranyl diphosphate + Isopentenyl diphosphate <=> Diphosphate + trans,trans-Farnesyl diphosphate (R02003, EC 2.5.1.10). Catalysed by farnesyl diphosphate synthase: 138937509; geranylgeranyl diphosphate synthase, type III: 138935408, 138935412, 138935485, 138936116, 138936286, 138936612, 138936613, 138936614, Qm.
Step 3: trans,trans-Farnesyl diphosphate + Isopentenyl diphosphate <=> Geranylgeranyl diphosphate. trans,trans-Farnesyl diphosphate + Isopentenyl diphosphate <=> Diphosphate + Geranylgeranyl diphosphate (R02061, EC 2.5.1.29). Catalysed by geranylgeranyl diphosphate synthase, type III: 138935408, 138935412, 138935485, 138936116, 138936286, 138936612, 138936613, 138936614, Qm.

## Reaction sequence 41
Step 1: 1D-myo-Inositol 1,3,4-trisphosphate <=> 1D-myo-Inositol 1,3,4,6-tetrakisphosphate. ATP + 1D-myo-Inositol 1,3,4-trisphosphate <=> ADP + 1D-myo-Inositol 1,3,4,6-tetrakisphosphate (R03429, EC 2.7.1.159). Catalysed by inositol-1,3,4-trisphosphate 5/6-kinase / inositol-tetrakisphosphate 1-kinase: 138941056.
Step 2: 1D-myo-Inositol 1,3,4,6-tetrakisphosphate <=> 1D-myo-Inositol 1,3,4,5,6-pentakisphosphate. ATP + 1D-myo-Inositol 1,3,4,6-tetrakisphosphate <=> ADP + 1D-myo-Inositol 1,3,4,5,6-pentakisphosphate (R03478, EC 2.7.1.140). Catalysed by inositol-polyphosphate multikinase: Ipk2 (138931952).
Step 3: 1D-myo-Inositol 1,3,4,5,6-pentakisphosphate <=> Phytic acid. Phytic acid + ADP <=> 1D-myo-Inositol 1,3,4,5,6-pentakisphosphate + ATP (R05202, EC 2.7.1.158). Catalysed by inositol-pentakisphosphate 2-kinase: Ipk1 (138932425).

## Reaction sequence 42
Step 1: (Gal)2 (GlcA)1 (Xyl)1 (Ser)1 <=> (Gal)2 (GlcA)1 (GlcNAc)1 (Xyl)1 (Ser)1. UDP-N-acetyl-D-glucosamine + G00157 <=> UDP + G00162 (R05930, EC 2.4.1.223). Catalysed by alpha-1,4-N-acetylglucosaminyltransferase EXTL3: 138936440.
Step 2: (Gal)2 (GlcA)1 (GlcNAc)1 (Xyl)1 (Ser)1 <=> (Gal)2 (GlcA)2 (GlcNAc)1 (Xyl)1 (Ser)1. UDP-D-glucuronate + G00162 <=> UDP + G00163 (R05935, EC 2.4.1.225). Catalysed by glucuronyl/N-acetylglucosaminyl transferase EXT1: Ttv (138944659); glucuronyl/N-acetylglucosaminyl transferase EXT2: Sotv (138936147).
Step 3: (Gal)2 (GlcA)2 (GlcNAc)1 (Xyl)1 (Ser)1 <=> (Gal)2 (GlcA)2 (GlcNAc)2 (Xyl)1 (Ser)1. UDP-N-acetyl-D-glucosamine + G00163 <=> UDP + G00164 (R05936, EC 2.4.1.224). Catalysed by alpha-1,4-N-acetylglucosaminyltransferase EXTL3: 138936440.

## Reaction sequence 43
Step 1: L-Glutamate <=> L-Glutamyl 5-phosphate. ATP + L-Glutamate <=> ADP + L-Glutamyl 5-phosphate (R00239, EC 2.7.2.11). Catalysed by delta-1-pyrroline-5-carboxylate synthetase: P5cs (138940314).
Step 2: L-Glutamyl 5-phosphate <=> L-Glutamate 5-semialdehyde. L-Glutamate 5-semialdehyde + Orthophosphate + NADP+ <=> L-Glutamyl 5-phosphate + NADPH + H+ (R03313, EC 1.2.1.41). Catalysed by delta-1-pyrroline-5-carboxylate synthetase: P5cs.
Step 3: L-Glutamate 5-semialdehyde <=> (S)-1-Pyrroline-5-carboxylate. L-Glutamate 5-semialdehyde <=> (S)-1-Pyrroline-5-carboxylate + H2O (R03314). Non-enzymatic.
Step 4: (S)-1-Pyrroline-5-carboxylate <=> L-Proline. Reaction R01251 (138935419, P5cr), as in step 3 of reaction sequence 36.

## Reaction sequence 44
Step 1: Triacylglycerol <=> 1,2-Diacyl-sn-glycerol. Triacylglycerol + H2O <=> 1,2-Diacyl-sn-glycerol + Fatty acid (R02250, EC 3.1.1.3). Catalysed by pancreatic triacylglycerol lipase: 138933972, 138934031, 138934032, 138937381, 138939316; patatin-like phospholipase domain-containing protein 2: 138937264.
Step 2: 1,2-Diacyl-sn-glycerol <=> 1-Acylglycerol. 1,2-Diacyl-sn-glycerol + H2O <=> 1-Acylglycerol + Fatty acid (R02687, EC 3.1.1.3). Catalysed by pancreatic triacylglycerol lipase: 138933972, 138934031, 138934032, 138937381, 138939316; patatin-like phospholipase domain-containing protein 2: 138937264.
Step 3: 1-Acylglycerol <=> Glycerol. 1-Acylglycerol + H2O <=> Glycerol + Fatty acid (R01351, EC 3.1.1.23). Catalysed by abhydrolase domain-containing protein 16A: 138944104, 138944544.

## Reaction sequence 45
Step 1: alpha-D-Glucose <=> alpha-D-Glucose 6-phosphate. Reaction R01786 (Hex-a, 138937662), as in step 1 of reaction sequence 7.
Step 2: alpha-D-Glucose 6-phosphate <=> D-Glucose 1-phosphate. D-Glucose 1-phosphate <=> alpha-D-Glucose 6-phosphate (R00959, EC 5.4.2.2). Catalysed by phosphoglucomutase: Pgm1 (138934559); phosphoglucomutase / phosphopentomutase: Pgm2a (138934513).
Step 3: D-Glucose 1-phosphate <=> UDP-glucose. UTP + D-Glucose 1-phosphate <=> Diphosphate + UDP-glucose (R00289, EC 2.7.7.9). Catalysed by UTP--glucose-1-phosphate uridylyltransferase: Ugp (138943752).

## Reaction sequence 46
Step 1: Choline <=> Choline phosphate. ATP + Choline <=> ADP + Choline phosphate (R01021, EC 2.7.1.32). Catalysed by choline/ethanolamine kinase: 138933832.
Step 2: Choline phosphate <=> CDP-choline. CTP + Choline phosphate <=> Diphosphate + CDP-choline (R01890, EC 2.7.7.15). Catalysed by choline-phosphate cytidylyltransferase: 138943188.
Step 3: CDP-choline <=> Phosphatidylcholine. CDP-choline + 1,2-Diacyl-sn-glycerol <=> CMP + Phosphatidylcholine (R01321, EC 2.7.8.2). Catalysed by choline/ethanolamine phosphotransferase: Bbc (138934488).

## Reaction sequence 47
Step 1: Ethanolamine <=> Ethanolamine phosphate. ATP + Ethanolamine <=> ADP + Ethanolamine phosphate (R01468, EC 2.7.1.82). Catalysed by ethanolamine kinase: Eas (138934920); choline/ethanolamine kinase: 138933832.
Step 2: Ethanolamine phosphate <=> CDP-ethanolamine. CTP + Ethanolamine phosphate <=> Diphosphate + CDP-ethanolamine (R02038, EC 2.7.7.14). Catalysed by ethanolamine-phosphate cytidylyltransferase: Pect (138938738).
Step 3: CDP-ethanolamine <=> Phosphatidylethanolamine. CDP-ethanolamine + 1,2-Diacyl-sn-glycerol <=> CMP + Phosphatidylethanolamine (R02057, EC 2.7.8.1). Catalysed by ethanolaminephosphotransferase: 138937231; choline/ethanolamine phosphotransferase: Bbc.

## Reaction sequence 48 (genes listed for only part of it)
Step 1: D-Glucose 1-phosphate <=> UDP-glucose. Reaction R00289 (Ugp), as in step 3 of reaction sequence 45.
Step 2: UDP-glucose <=> Amylose. UDP-glucose + Amylose <=> UDP + Amylose (R00292, EC 2.4.1.11). Catalysed by glycogen synthase: Glys (138934285); glycogenin: Gyg (138933592).
Step 3: From the substrate of step 1: D-Glucose 1-phosphate <=> ADP-glucose. Reaction R00948. No gene is listed for this step.
Step 4: ADP-glucose <=> Amylose. Reaction R02421. No gene is listed for this step.
Step 5: Amylose <=> Starch (R02110, EC 2.4.1.18). Catalysed by 1,4-alpha-glucan branching enzyme: Agbe (138944735).

Name of this pathway: Metabolic pathways - Polyergus mexicanus
KEGG pathway pmec01100
